ethanolamine utilization in an organism or community that the file does not name
Subsystem of Faecimonas_sp017886705_corn_gapFilled_adapted (ParkinsonLab/Chicken_microbiome), a genome-scale metabolic model of an organism or community that the file does not name. It holds 5 reactions and 6 genes.

1. acetaldehyde:NAD+ oxidoreductase (CoA-acetylating), EC 1.2.1.10
   NAD + CoA + Acetaldehyde <-> H+ + NADH + Acetyl-CoA  (cytosol)
   Genes: k141_180_23442_20890

2. acetyl-CoA:phosphate acetyltransferase, EC 2.3.1.8
   Phosphate + Acetyl-CoA <-> CoA + Acetylphosphate  (cytosol)
   Genes: k141_198_31949_30963

3. ATP:acetate phosphotransferase, EC 2.7.2.1
   ATP + Acetate <-> ADP + Acetylphosphate  (cytosol)
   Genes: k141_210_50788_51963 or k141_210_48455_49642

4. butanal:NAD+ oxidoreductase (CoA-acylating), EC 1.2.1.57
   NAD + CoA + Butanal <-> H+ + NADH + Butyryl-CoA  (cytosol)
   Genes: k141_180_23451_20896

5. Propane-1,3-diol:NAD+ 1-oxidoreductase, EC 1.1.1.202
   H+ + NADH + Propanal <-> NAD + Optal  (cytosol)
   Genes: k141_131_5608_6759 or k141_180_23442_20890